# Sulfur cycle - Chlamydia pecorum PV3056/3
KEGG pathway cpeo01320
Organism: Chlamydia pecorum PV3056/3 (Prokaryotes > Bacteria > Chlamydiota > Chlamydia)
Projected from a reference pathway through KEGG orthologs, so not all of it need apply to this organism.
Class: Pathway map

[Reactions]
Sulfite => Hydrogen sulfide. Hydrogen sulfide + 3 NADP+ + 3 H2O <=> Sulfite + 3 NADPH + 3 H+ (R00858, EC 1.8.1.2). Catalysed by sulfite reductase (NADPH) flavoprotein alpha-component: cysJ (CPE1_0200).
